Biosynthesis of secondary metabolites - Micromonospora aurantiaca (part 1 of 3)
KEGG pathway mau01110
Organism: Micromonospora aurantiaca (Prokaryotes > Bacteria > Actinomycetota > Micromonospora)
Projected from a reference pathway through KEGG orthologs, so not all of it need apply to this organism.
Class: Pathway map

## Type II polyketide backbone biosynthesis, acyl-CoA + malonyl-CoA => polyketide (module M00778, complete in this genome)
1. Malonyl-CoA <=> 3,5,7,9,11,13,15-Heptaoxo-hexadecanoyl-[acp]. 8 Malonyl-CoA + Acyl-carrier protein <=> 3,5,7,9,11,13,15-Heptaoxo-hexadecanoyl-[acp] + 8 CO2 + 8 CoA (R09258, EC 2.3.1.-). Catalysed by minimal PKS ketosynthase (KS/KS alpha): Micau_4019; minimal PKS chain-length factor (CLF/KS beta): Micau_4018; minimal PKS acyl carrier protein: Micau_4017.
2. 3,5,7,9,11,13,15-Heptaoxo-hexadecanoyl-[acp] <=> 7,9,12-Octaketide intermediate 1 (R09259). Catalysed by minimal PKS ketosynthase (KS/KS alpha): Micau_4019; minimal PKS chain-length factor (CLF/KS beta): Micau_4018; minimal PKS acyl carrier protein: Micau_4017.
3. 7,9,12-Octaketide intermediate 1 <=> 7,9,12-Octaketide intermediate 2. 7,9,12-Octaketide intermediate 1 + NADPH + H+ <=> 7,9,12-Octaketide intermediate 2 + NADP+ (R09262, EC 1.1.1.-). Catalysed by ketoreductase: Micau_4010.
4. 7,9,12-Octaketide intermediate 2 <=> 7,9,12-Octaketide intermediate 3. 7,9,12-Octaketide intermediate 2 <=> 7,9,12-Octaketide intermediate 3 + 2 H2O (R09265, EC 4.2.1.-). Catalysed by aromatase: Micau_4011.
5. 7,9,12-Octaketide intermediate 3 <=> Octaketide bicyclic intermediate. Reaction R09305. No gene is listed for this step.
6. From the substrate of step 1: Malonamoyl-[acyl-carrier protein] + Malonyl-CoA <=> 18-Carbamoyl-3,5,7,9,11,13,15,17-octaoxooctadecanoyl-[acp]. Malonamoyl-[acyl-carrier protein] + 8 Malonyl-CoA <=> 18-Carbamoyl-3,5,7,9,11,13,15,17-octaoxooctadecanoyl-[acp] + 8 CO2 + 8 CoA (R11516, EC 2.3.1.260). Catalysed by minimal PKS ketosynthase (KS/KS alpha): Micau_4019; minimal PKS chain-length factor (CLF/KS beta): Micau_4018; minimal PKS acyl carrier protein: Micau_4017.
7. 18-Carbamoyl-3,5,7,9,11,13,15,17-octaoxooctadecanoyl-[acp] <=> C-9 Reduced nonaketamide. 18-Carbamoyl-3,5,7,9,11,13,15,17-octaoxooctadecanoyl-[acp] + NADPH + H+ <=> C-9 Reduced nonaketamide + NADP+ (R06642, EC 1.1.1.-). Catalysed by ketoreductase: Micau_4010.
8. C-9 Reduced nonaketamide <=> Nonaketamide monocyclic intermediate. Reaction R09187. No gene is listed for this step.
9. Nonaketamide monocyclic intermediate <=> Nonaketamide tricyclic intermediate (R09188). Catalysed by cyclase: Micau_4023.
10. From the substrate of step 6: Malonyl-CoA <=> 3,5,7,9,11,13,15,17,19-Nonaoxo-eicosanoyl-[acp]. 10 Malonyl-CoA + Acyl-carrier protein <=> 3,5,7,9,11,13,15,17,19-Nonaoxo-eicosanoyl-[acp] + 10 CO2 + 10 CoA (R06643, EC 2.3.1.235, 2.3.1.-). Catalysed by minimal PKS ketosynthase (KS/KS alpha): Micau_4019; minimal PKS chain-length factor (CLF/KS beta): Micau_4018; minimal PKS acyl carrier protein: Micau_4017.
11. 3,5,7,9,11,13,15,17,19-Nonaoxo-eicosanoyl-[acp] => 7,9,12-Decaketide intermediate 1. Reaction R09260. No gene is listed for this step.
12. 7,9,12-Decaketide intermediate 1 <=> 7,9,12-Decaketide intermediate 2. 7,9,12-Decaketide intermediate 1 + NADPH + H+ <=> 7,9,12-Decaketide intermediate 2 + NADP+ (R09263, EC 1.1.1.-). Catalysed by ketoreductase: Micau_4010.
13. 7,9,12-Decaketide intermediate 2 <=> 7,9,12-Decaketide intermediate 3. Reaction R09266. No gene is listed for this step.
14. 7,9,12-Decaketide intermediate 3 <=> Deoxynogalonate (R09325). Catalysed by cyclase: Micau_4023.
15. From the product of step 10: 3,5,7,9,11,13,15,17,19-Nonaoxo-eicosanoyl-[acp] <=> 7,12-Decaketide intermediate 1. Reaction R09268. No gene is listed for this step.
16. 7,12-Decaketide intermediate 1 <=> Decaketide tricyclic intermediate (R09350). Catalysed by cyclase: Micau_4023.
17. From the product of step 10: 3,5,7,9,11,13,15,17,19-Nonaoxo-eicosanoyl-[acp] <=> 9,14-Decaketide intermediate 1. Reaction R09269. No gene is listed for this step.

## Valine/isoleucine biosynthesis, pyruvate => valine / 2-oxobutanoate => isoleucine (module M00019, complete in this genome)
1. Pyruvate <=> (S)-2-Acetolactate. (S)-2-Acetolactate + CO2 <=> 2 Pyruvate (R00226, EC 2.2.1.6). Catalysed by acetolactate synthase I/II/III large subunit: Micau_1301; acetolactate synthase I/III small subunit: Micau_1303.
2. (S)-2-Acetolactate <=> 3-Hydroxy-3-methyl-2-oxobutanoic acid (R05071, EC 1.1.1.86). Catalysed by ketol-acid reductoisomerase: Micau_1304.
3. 3-Hydroxy-3-methyl-2-oxobutanoic acid <=> (R)-2,3-Dihydroxy-3-methylbutanoate. (R)-2,3-Dihydroxy-3-methylbutanoate + NADP+ <=> 3-Hydroxy-3-methyl-2-oxobutanoic acid + NADPH + H+ (R04440, EC 1.1.1.86). Catalysed by ketol-acid reductoisomerase: Micau_1304.
- Alternative to steps 2-3: (S)-2-Acetolactate => (R)-2,3-Dihydroxy-3-methylbutanoate. (R)-2,3-Dihydroxy-3-methylbutanoate + NADP+ <=> (S)-2-Acetolactate + NADPH + H+ (R04439, EC 1.1.1.86). Catalysed by ketol-acid reductoisomerase: Micau_1304.
4. (R)-2,3-Dihydroxy-3-methylbutanoate <=> 3-Methyl-2-oxobutanoic acid. (R)-2,3-Dihydroxy-3-methylbutanoate <=> 3-Methyl-2-oxobutanoic acid + H2O (R04441, EC 4.2.1.9). Catalysed by dihydroxy-acid dehydratase: Micau_1299.
5. 3-Methyl-2-oxobutanoic acid <=> L-Valine. L-Valine + 2-Oxoglutarate <=> 3-Methyl-2-oxobutanoic acid + L-Glutamate (R01214, EC 2.6.1.42). Catalysed by branched-chain amino acid aminotransferase: Micau_1309.
6. New starting compound: 2-Oxobutanoate <=> (S)-2-Aceto-2-hydroxybutanoate. Pyruvate + 2-Oxobutanoate <=> (S)-2-Aceto-2-hydroxybutanoate + CO2 (R08648, EC 2.2.1.6). Catalysed by acetolactate synthase I/II/III large subunit: Micau_1301; acetolactate synthase I/III small subunit: Micau_1303.
7. (S)-2-Aceto-2-hydroxybutanoate <=> (R)-3-Hydroxy-3-methyl-2-oxopentanoate (R05069, EC 1.1.1.86). Catalysed by ketol-acid reductoisomerase: Micau_1304.
8. (R)-3-Hydroxy-3-methyl-2-oxopentanoate <=> (R)-2,3-Dihydroxy-3-methylpentanoate. (R)-2,3-Dihydroxy-3-methylpentanoate + NADP+ <=> (R)-3-Hydroxy-3-methyl-2-oxopentanoate + NADPH + H+ (R05068, EC 1.1.1.86). Catalysed by ketol-acid reductoisomerase: Micau_1304.
9. (R)-2,3-Dihydroxy-3-methylpentanoate <=> (S)-3-Methyl-2-oxopentanoic acid. (R)-2,3-Dihydroxy-3-methylpentanoate <=> (S)-3-Methyl-2-oxopentanoic acid + H2O (R05070, EC 4.2.1.9). Catalysed by dihydroxy-acid dehydratase: Micau_1299.
10. (S)-3-Methyl-2-oxopentanoic acid <=> L-Isoleucine. L-Isoleucine + 2-Oxoglutarate <=> (S)-3-Methyl-2-oxopentanoic acid + L-Glutamate (R02199, EC 2.6.1.42). Catalysed by branched-chain amino acid aminotransferase: Micau_1309.

## Histidine biosynthesis, PRPP => histidine (module M00026, complete in this genome)
1. 5-Phospho-alpha-D-ribose 1-diphosphate <=> 1-(5-Phospho-D-ribosyl)-ATP. 1-(5-Phospho-D-ribosyl)-ATP + Diphosphate <=> ATP + 5-Phospho-alpha-D-ribose 1-diphosphate (R01071, EC 2.4.2.17). Catalysed by ATP phosphoribosyltransferase: Micau_2362.
2. 1-(5-Phospho-D-ribosyl)-ATP <=> Phosphoribosyl-AMP. 1-(5-Phospho-D-ribosyl)-ATP + H2O <=> Phosphoribosyl-AMP + Diphosphate (R04035, EC 3.6.1.31). Catalysed by phosphoribosyl-ATP pyrophosphohydrolase: Micau_2361.
3. Phosphoribosyl-AMP <=> 5-(5-Phospho-D-ribosylaminoformimino)-1-(5-phosphoribosyl)-imidazole-4-carboxamide. Phosphoribosyl-AMP + H2O <=> 5-(5-Phospho-D-ribosylaminoformimino)-1-(5-phosphoribosyl)-imidazole-4-carboxamide (R04037, EC 3.5.4.19). Catalysed by phosphoribosyl-AMP cyclohydrolase: Micau_4428.
4. 5-(5-Phospho-D-ribosylaminoformimino)-1-(5-phosphoribosyl)-imidazole-4-carboxamide <=> N-(5'-Phospho-D-1'-ribulosylformimino)-5-amino-1-(5''-phospho-D-ribosyl)-4-imidazolecarboxamide (R04640, EC 5.3.1.16). Catalysed by phosphoribosyl isomerase A: Micau_4449.
5. N-(5'-Phospho-D-1'-ribulosylformimino)-5-amino-1-(5''-phospho-D-ribosyl)-4-imidazolecarboxamide <=> D-erythro-1-(Imidazol-4-yl)glycerol 3-phosphate. N-(5'-Phospho-D-1'-ribulosylformimino)-5-amino-1-(5''-phospho-D-ribosyl)-4-imidazolecarboxamide + L-Glutamine <=> D-erythro-1-(Imidazol-4-yl)glycerol 3-phosphate + 1-(5'-Phosphoribosyl)-5-amino-4-imidazolecarboxamide + L-Glutamate (R04558, EC 4.3.2.10). Catalysed by imidazole glycerol-phosphate synthase subunit HisF: Micau_4444; imidazole glycerol-phosphate synthase subunit HisH: Micau_4451.
6. D-erythro-1-(Imidazol-4-yl)glycerol 3-phosphate <=> 3-(Imidazol-4-yl)-2-oxopropyl phosphate. D-erythro-1-(Imidazol-4-yl)glycerol 3-phosphate <=> 3-(Imidazol-4-yl)-2-oxopropyl phosphate + H2O (R03457, EC 4.2.1.19). Catalysed by imidazoleglycerol-phosphate dehydratase: Micau_4453.
7. 3-(Imidazol-4-yl)-2-oxopropyl phosphate <=> L-Histidinol phosphate. L-Histidinol phosphate + 2-Oxoglutarate <=> 3-(Imidazol-4-yl)-2-oxopropyl phosphate + L-Glutamate (R03243, EC 2.6.1.9). Catalysed by histidinol-phosphate aminotransferase: Micau_3711, Micau_4454, Micau_4960, Micau_5822.
8. L-Histidinol phosphate <=> L-Histidinol. L-Histidinol phosphate + H2O <=> L-Histidinol + Orthophosphate (R03013, EC 3.1.3.15). Catalysed by histidinol-phosphatase: Micau_5261.
9. L-Histidinol <=> L-Histidinal. L-Histidinol + NAD+ <=> L-Histidinal + NADH + H+ (R03012, EC 1.1.1.23). Catalysed by histidinol dehydrogenase: Micau_4455.
10. L-Histidinal <=> L-Histidine. L-Histidinal + H2O + NAD+ <=> L-Histidine + NADH + H+ (R01163, EC 1.1.1.23). Catalysed by histidinol dehydrogenase: Micau_4455.

## Riboflavin biosynthesis, plants and bacteria, GTP => riboflavin/FMN/FAD (module M00125, complete in this genome)
1. GTP <=> 2,5-Diamino-6-(5-phospho-D-ribosylamino)pyrimidin-4(3H)-one. GTP + 4 H2O <=> Formate + 2,5-Diamino-6-(5-phospho-D-ribosylamino)pyrimidin-4(3H)-one + 2 Orthophosphate (R00425, EC 3.5.4.25). Catalysed by GTP cyclohydrolase II: Micau_3610; 3,4-dihydroxy 2-butanone 4-phosphate synthase / GTP cyclohydrolase II: Micau_2359.
2. 2,5-Diamino-6-(5-phospho-D-ribosylamino)pyrimidin-4(3H)-one <=> 5-Amino-6-(5'-phosphoribosylamino)uracil. 2,5-Diamino-6-(5-phospho-D-ribosylamino)pyrimidin-4(3H)-one + H2O <=> 5-Amino-6-(5'-phosphoribosylamino)uracil + Ammonia (R03459, EC 3.5.4.26). Catalysed by diaminohydroxyphosphoribosylaminopyrimidine deaminase / 5-amino-6-(5-phosphoribosylamino)uracil reductase: Micau_2356, Micau_4113.
3. 5-Amino-6-(5'-phosphoribosylamino)uracil <=> 5-Amino-6-(5'-phospho-D-ribitylamino)uracil. 5-Amino-6-(5'-phospho-D-ribitylamino)uracil + NADP+ <=> 5-Amino-6-(5'-phosphoribosylamino)uracil + NADPH + H+ (R03458, EC 1.1.1.193). Catalysed by diaminohydroxyphosphoribosylaminopyrimidine deaminase / 5-amino-6-(5-phosphoribosylamino)uracil reductase: Micau_2356, Micau_4113.
4. 5-Amino-6-(5'-phospho-D-ribitylamino)uracil <=> 5-Amino-6-(1-D-ribitylamino)uracil. 5-Amino-6-(5'-phospho-D-ribitylamino)uracil + H2O <=> 5-Amino-6-(1-D-ribitylamino)uracil + Orthophosphate (R07280, EC 3.1.3.104). Catalysed by FMN hydrolase / 5-amino-6-(5-phospho-D-ribitylamino)uracil phosphatase: Micau_5810.
5. New starting compound: D-Ribulose 5-phosphate <=> L-3,4-Dihydroxybutan-2-one 4-phosphate. D-Ribulose 5-phosphate <=> L-3,4-Dihydroxybutan-2-one 4-phosphate + Formate (R07281, EC 4.1.99.12). Catalysed by 3,4-dihydroxy 2-butanone 4-phosphate synthase / GTP cyclohydrolase II: Micau_2359.
6. 5-Amino-6-(1-D-ribitylamino)uracil + L-3,4-Dihydroxybutan-2-one 4-phosphate <=> 6,7-Dimethyl-8-(D-ribityl)lumazine. 5-Amino-6-(1-D-ribitylamino)uracil + L-3,4-Dihydroxybutan-2-one 4-phosphate <=> 6,7-Dimethyl-8-(D-ribityl)lumazine + 2 H2O + Orthophosphate (R04457, EC 2.5.1.78). Catalysed by 6,7-dimethyl-8-ribityllumazine synthase: Micau_2360.
7. 6,7-Dimethyl-8-(D-ribityl)lumazine <=> Riboflavin. 2 6,7-Dimethyl-8-(D-ribityl)lumazine <=> Riboflavin + 5-Amino-6-(1-D-ribitylamino)uracil (R00066, EC 2.5.1.9). Catalysed by riboflavin synthase: Micau_2357.
8. Riboflavin <=> FMN. ATP + Riboflavin <=> ADP + FMN (R00549, EC 2.7.1.26). Catalysed by riboflavin kinase / FMN adenylyltransferase: Micau_1481.
9. FMN <=> FAD. ATP + FMN <=> Diphosphate + FAD (R00161, EC 2.7.7.2). Catalysed by riboflavin kinase / FMN adenylyltransferase: Micau_1481.

## C5 isoprenoid biosynthesis, non-mevalonate pathway (module M00096, complete in this genome)
1. D-Glyceraldehyde 3-phosphate + Pyruvate <=> 1-Deoxy-D-xylulose 5-phosphate. Pyruvate + D-Glyceraldehyde 3-phosphate <=> 1-Deoxy-D-xylulose 5-phosphate + CO2 (R05636, EC 2.2.1.7). Catalysed by 1-deoxy-D-xylulose-5-phosphate synthase: Micau_1607.
2. 1-Deoxy-D-xylulose 5-phosphate <=> 2-C-Methyl-D-erythritol 4-phosphate. 2-C-Methyl-D-erythritol 4-phosphate + NADP+ <=> 1-Deoxy-D-xylulose 5-phosphate + NADPH + H+ (R05688, EC 1.1.1.267). Catalysed by 1-deoxy-D-xylulose-5-phosphate reductoisomerase: Micau_1423.
3. 2-C-Methyl-D-erythritol 4-phosphate <=> 4-(Cytidine 5'-diphospho)-2-C-methyl-D-erythritol. 2-C-Methyl-D-erythritol 4-phosphate + CTP <=> 4-(Cytidine 5'-diphospho)-2-C-methyl-D-erythritol + Diphosphate (R05633, EC 2.7.7.60). Catalysed by 2-C-methyl-D-erythritol 4-phosphate cytidylyltransferase: Micau_5834.
4. 4-(Cytidine 5'-diphospho)-2-C-methyl-D-erythritol <=> 2-Phospho-4-(cytidine 5'-diphospho)-2-C-methyl-D-erythritol. 4-(Cytidine 5'-diphospho)-2-C-methyl-D-erythritol + ATP <=> 2-Phospho-4-(cytidine 5'-diphospho)-2-C-methyl-D-erythritol + ADP (R05634, EC 2.7.1.148). Catalysed by 4-diphosphocytidyl-2-C-methyl-D-erythritol kinase: Micau_0745.
5. 2-Phospho-4-(cytidine 5'-diphospho)-2-C-methyl-D-erythritol <=> 2-C-Methyl-D-erythritol 2,4-cyclodiphosphate. 2-Phospho-4-(cytidine 5'-diphospho)-2-C-methyl-D-erythritol <=> 2-C-Methyl-D-erythritol 2,4-cyclodiphosphate + CMP (R05637, EC 4.6.1.12). Catalysed by 2-C-methyl-D-erythritol 2,4-cyclodiphosphate synthase: Micau_5833.
6. 2-C-Methyl-D-erythritol 2,4-cyclodiphosphate <=> 1-Hydroxy-2-methyl-2-butenyl 4-diphosphate. 2-C-Methyl-D-erythritol 2,4-cyclodiphosphate + 2 Reduced ferredoxin <=> 1-Hydroxy-2-methyl-2-butenyl 4-diphosphate + H2O + 2 Oxidized ferredoxin (R08689, EC 1.17.7.1). Catalysed by (E)-4-hydroxy-3-methylbut-2-enyl-diphosphate synthase: Micau_1425. Alternatively: 1-Hydroxy-2-methyl-2-butenyl 4-diphosphate + H2O + Oxidized flavodoxin <=> 2-C-Methyl-D-erythritol 2,4-cyclodiphosphate + Reduced flavodoxin (R10859, EC 1.17.7.3). Catalysed by (E)-4-hydroxy-3-methylbut-2-enyl-diphosphate synthase: Micau_1425.
7. 1-Hydroxy-2-methyl-2-butenyl 4-diphosphate <=> Isopentenyl diphosphate. 1-Hydroxy-2-methyl-2-butenyl 4-diphosphate + 2 Reduced ferredoxin + 2 H+ <=> Isopentenyl diphosphate + 2 Oxidized ferredoxin + H2O (R05884, EC 1.17.7.4). Catalysed by 4-hydroxy-3-methylbut-2-en-1-yl diphosphate reductase: Micau_0875.
8. Isopentenyl diphosphate <=> Dimethylallyl diphosphate (R01123, EC 5.3.3.2). Catalysed by isopentenyl-diphosphate Delta-isomerase: Micau_0242.

## Nogalavinone/aklavinone biosynthesis, deoxynogalonate/deoxyaklanonate => nogalavinone/aklavinone (module M00781, complete in this genome)
1. Deoxynogalonate <=> Nogalonate. Deoxynogalonate + Oxygen <=> Nogalonate + H2O (R09327, EC 1.13.12.22). Catalysed by deoxynogalonate / 12-deoxyaklanonic acid monooxygenase: Micau_3995.
2. Nogalonate <=> Methyl nogalonate. Nogalonate + S-Adenosyl-L-methionine <=> Methyl nogalonate + S-Adenosyl-L-homocysteine (R06675, EC 2.1.1.-). Catalysed by O-methyltransferase / aklanonic acid methyltransferase: Micau_3998.
3. Methyl nogalonate <=> Nogalaviketone (R09328, EC 5.5.1.26). Catalysed by nogalonic acid methyl ester cyclase / aklanonic acid methyl ester cyclase: Micau_3999.
4. Nogalaviketone <=> Nogalavinone. Nogalaviketone + NADPH + H+ <=> Nogalavinone + NADP+ (R09329, EC 1.1.1.-). Catalysed by nogalaviketone/aklaviketone reductase: Micau_4000.
5. New starting compound: 12-Deoxyaklanonic acid <=> Aklanonate. 12-Deoxyaklanonic acid + Oxygen <=> Aklanonate + H2O (R06679, EC 1.13.12.-). Catalysed by deoxynogalonate / 12-deoxyaklanonic acid monooxygenase: Micau_3995.
6. Aklanonate <=> Methyl aklanonate. Aklanonate + S-Adenosyl-L-methionine <=> Methyl aklanonate + S-Adenosyl-L-homocysteine (R06680, EC 2.1.1.288). Catalysed by O-methyltransferase / aklanonic acid methyltransferase: Micau_3998.
7. Methyl aklanonate <=> Aklaviketone (R06681, EC 5.5.1.23). Catalysed by nogalonic acid methyl ester cyclase / aklanonic acid methyl ester cyclase: Micau_3999.
8. Aklaviketone <=> Aklavinone. Aklaviketone + NADPH + H+ <=> Aklavinone + NADP+ (R06682, EC 1.1.1.362). Catalysed by nogalaviketone/aklaviketone reductase: Micau_4000.

## Siroheme biosynthesis, glutamyl-tRNA => siroheme (module M00846, complete in this genome)
1. L-Glutamyl-tRNA(Glu) <=> (S)-4-Amino-5-oxopentanoate. L-Glutamyl-tRNA(Glu) + NADPH + H+ <=> (S)-4-Amino-5-oxopentanoate + tRNA(Glu) + NADP+ (R04109, EC 1.2.1.70). Catalysed by glutamyl-tRNA reductase: Micau_5642.
2. (S)-4-Amino-5-oxopentanoate <=> 5-Aminolevulinate. 5-Aminolevulinate <=> (S)-4-Amino-5-oxopentanoate (R02272, EC 5.4.3.8). Catalysed by glutamate-1-semialdehyde 2,1-aminomutase: Micau_0335.
3. 5-Aminolevulinate <=> Porphobilinogen. 2 5-Aminolevulinate <=> Porphobilinogen + 2 H2O (R00036, EC 4.2.1.24). Catalysed by porphobilinogen synthase: Micau_5639.
4. Porphobilinogen <=> Hydroxymethylbilane. 4 Porphobilinogen + H2O <=> Hydroxymethylbilane + 4 Ammonia (R00084, EC 2.5.1.61). Catalysed by hydroxymethylbilane synthase: Micau_5641.
5. Hydroxymethylbilane <=> Uroporphyrinogen III. Hydroxymethylbilane <=> Uroporphyrinogen III + H2O (R03165, EC 4.2.1.75). Catalysed by uroporphyrinogen-III synthase: Micau_5470; uroporphyrinogen III methyltransferase / synthase: Micau_5640.
6. Uroporphyrinogen III <=> Precorrin 2. 2 S-Adenosyl-L-methionine + Uroporphyrinogen III <=> 2 S-Adenosyl-L-homocysteine + Precorrin 2 (R03194, EC 2.1.1.107). Catalysed by uroporphyrin-III C-methyltransferase / precorrin-2 dehydrogenase / sirohydrochlorin ferrochelatase: Micau_4958; uroporphyrinogen III methyltransferase / synthase: Micau_5640.
7. Precorrin 2 <=> Sirohydrochlorin. Precorrin 2 + NAD+ <=> Sirohydrochlorin + NADH + H+ (R03947, EC 1.3.1.76). Catalysed by uroporphyrin-III C-methyltransferase / precorrin-2 dehydrogenase / sirohydrochlorin ferrochelatase: Micau_4958.
8. Sirohydrochlorin <=> Siroheme. Siroheme + 2 H+ <=> Fe2+ + Sirohydrochlorin (R02864, EC 4.99.1.4). Catalysed by uroporphyrin-III C-methyltransferase / precorrin-2 dehydrogenase / sirohydrochlorin ferrochelatase: Micau_4958.

## Tryptophan biosynthesis, chorismate => tryptophan (module M00023, complete in this genome)
1. Chorismate <=> Anthranilate. Chorismate + Ammonia <=> Anthranilate + Pyruvate + H2O (R00985, EC 4.1.3.27). Catalysed by anthranilate synthase component I: Micau_2589, Micau_4427; anthranilate synthase component II: Micau_2588. Alternatively: Chorismate + L-Glutamine <=> Anthranilate + Pyruvate + L-Glutamate (R00986, EC 4.1.3.27). Catalysed by anthranilate synthase component I: Micau_2589, Micau_4427; anthranilate synthase component II: Micau_2588.
2. Anthranilate <=> N-(5-Phospho-D-ribosyl)anthranilate. N-(5-Phospho-D-ribosyl)anthranilate + Diphosphate <=> Anthranilate + 5-Phospho-alpha-D-ribose 1-diphosphate (R01073, EC 2.4.2.18). Catalysed by anthranilate phosphoribosyltransferase: Micau_4569.
3. N-(5-Phospho-D-ribosyl)anthranilate <=> 1-(2-Carboxyphenylamino)-1-deoxy-D-ribulose 5-phosphate (R03509, EC 5.3.1.24). Catalysed by phosphoribosyl isomerase A: Micau_4449.
4. 1-(2-Carboxyphenylamino)-1-deoxy-D-ribulose 5-phosphate <=> Indoleglycerol phosphate. 1-(2-Carboxyphenylamino)-1-deoxy-D-ribulose 5-phosphate <=> Indoleglycerol phosphate + CO2 + H2O (R03508, EC 4.1.1.48). Catalysed by indole-3-glycerol phosphate synthase: Micau_4424.
5. Indoleglycerol phosphate <=> L-Tryptophan. L-Serine + Indoleglycerol phosphate <=> L-Tryptophan + D-Glyceraldehyde 3-phosphate + H2O (R02722, EC 4.2.1.20). Catalysed by tryptophan synthase alpha chain: Micau_4422; tryptophan synthase beta chain: Micau_4423; tryptophan synthase beta chain: Micau_2580.

## Threonine biosynthesis, aspartate => homoserine => threonine (module M00018, complete in this genome)
1. L-Aspartate <=> 4-Phospho-L-aspartate. ATP + L-Aspartate <=> ADP + 4-Phospho-L-aspartate (R00480, EC 2.7.2.4). Catalysed by aspartate kinase: Micau_5939.
2. 4-Phospho-L-aspartate <=> L-Aspartate 4-semialdehyde. L-Aspartate 4-semialdehyde + Orthophosphate + NADP+ <=> 4-Phospho-L-aspartate + NADPH + H+ (R02291, EC 1.2.1.11). Catalysed by aspartate-semialdehyde dehydrogenase: Micau_5015, Micau_5938.
3. L-Aspartate 4-semialdehyde <=> L-Homoserine. L-Homoserine + NAD+ <=> L-Aspartate 4-semialdehyde + NADH + H+ (R01773, EC 1.1.1.3). Catalysed by homoserine dehydrogenase: Micau_5158. Alternatively: L-Homoserine + NADP+ <=> L-Aspartate 4-semialdehyde + NADPH + H+ (R01775, EC 1.1.1.3). Catalysed by homoserine dehydrogenase: Micau_5158.
4. L-Homoserine <=> O-Phospho-L-homoserine. ATP + L-Homoserine <=> ADP + O-Phospho-L-homoserine (R01771, EC 2.7.1.39). Catalysed by homoserine kinase: Micau_5153.
5. O-Phospho-L-homoserine <=> L-Threonine. O-Phospho-L-homoserine + H2O <=> L-Threonine + Orthophosphate (R01466, EC 4.2.3.1). Catalysed by threonine synthase: Micau_1143, Micau_5157, Micau_5756.

## Lycopene biosynthesis, geranylgeranyl-PP => lycopene (module M00097, complete in this genome)
1. Geranylgeranyl diphosphate <=> Prephytoene diphosphate. 2 Geranylgeranyl diphosphate <=> Diphosphate + Prephytoene diphosphate (R02065, EC 2.5.1.32). Catalysed by 15-cis-phytoene synthase: Micau_0245.
2. Prephytoene diphosphate <=> 15-cis-Phytoene. Prephytoene diphosphate <=> Diphosphate + 15-cis-Phytoene (R04218, EC 2.5.1.32). Catalysed by 15-cis-phytoene synthase: Micau_0245.
3. 15-cis-Phytoene <=> 15,9'-dicis-Phytofluene. Reaction R09653. No gene is listed for this step.
4. 15,9'-dicis-Phytofluene <=> 9,15,9'-tricis-zeta-Carotene. Reaction R09654. No gene is listed for this step.
5. 9,15,9'-tricis-zeta-Carotene <=> 9,9'-dicis-zeta-Carotene. Reaction R09655. No gene is listed for this step.
6. 9,9'-dicis-zeta-Carotene <=> 7,9,9'-tricis-Neurosporene. Reaction R09656. No gene is listed for this step.
7. 7,9,9'-tricis-Neurosporene <=> 7,9,7',9'-tetracis-Lycopene. Reaction R09658. No gene is listed for this step.
8. 7,9,7',9'-tetracis-Lycopene <=> Lycopene. Reaction R07512. No gene is listed for this step.
9. From the product of step 2: 15-cis-Phytoene <=> all-trans-Phytofluene. 15-cis-Phytoene + Acceptor <=> all-trans-Phytofluene + Reduced acceptor (R09692, EC 1.3.99.28, 1.3.99.29, 1.3.99.31). Catalysed by phytoene desaturase: Micau_0243.
10. all-trans-Phytofluene <=> all-trans-zeta-Carotene. all-trans-Phytofluene + Acceptor <=> all-trans-zeta-Carotene + Reduced acceptor (R04787, EC 1.3.99.28, 1.3.99.29, 1.3.99.31). Catalysed by phytoene desaturase: Micau_0243.
11. all-trans-zeta-Carotene <=> all-trans-Neurosporene. all-trans-zeta-Carotene + Reduced acceptor + Oxygen <=> all-trans-Neurosporene + 2 H2O + Acceptor (R04798, EC 1.3.99.26, 1.3.99.28, 1.3.99.31). Catalysed by phytoene desaturase: Micau_0243.
12. all-trans-Neurosporene <=> Lycopene. all-trans-Neurosporene + Reduced acceptor + Oxygen <=> Lycopene + Acceptor + 2 H2O (R04800, EC 1.3.99.26, 1.3.99.31). Catalysed by phytoene desaturase: Micau_0243.

## Ornithine-ammonia cycle (module M00978, complete in this genome)
1. Ammonia <=> L-Glutamine. ATP + L-Glutamate + Ammonia <=> ADP + Orthophosphate + L-Glutamine (R00253, EC 6.3.1.2). Catalysed by glutamine synthetase: Micau_1447, Micau_2694, Micau_4621, Micau_4635.
2. L-Glutamine <=> Carbamoyl phosphate. 2 ATP + L-Glutamine + HCO3- + H2O <=> 2 ADP + Orthophosphate + L-Glutamate + Carbamoyl phosphate (R00575, EC 6.3.5.5). Catalysed by carbamoyl-phosphate synthase large subunit: Micau_2335; carbamoyl-phosphate synthase small subunit: Micau_2334.
3. Carbamoyl phosphate <=> L-Citrulline. Carbamoyl phosphate + L-Ornithine <=> Orthophosphate + L-Citrulline (R01398, EC 2.1.3.3). Catalysed by ornithine carbamoyltransferase: Micau_2375.
4. L-Citrulline <=> N-(L-Arginino)succinate. ATP + L-Citrulline + L-Aspartate <=> AMP + Diphosphate + N-(L-Arginino)succinate (R01954, EC 6.3.4.5). Catalysed by argininosuccinate synthase: Micau_2377, Micau_4225.
5. N-(L-Arginino)succinate <=> L-Arginine. N-(L-Arginino)succinate <=> Fumarate + L-Arginine (R01086, EC 4.3.2.1). Catalysed by argininosuccinate lyase: Micau_2378, Micau_3784.
6. L-Arginine <=> CO2 + Ammonia. L-Arginine + 2 H2O <=> L-Ornithine + CO2 + 2 Ammonia (R13308, EC 3.5.3.27). Catalysed by arginine dihydrolase: Micau_5200, Micau_6232.

## Pantothenate biosynthesis, valine/L-aspartate => pantothenate (module M00119, complete in this genome)
1. L-Valine <=> 3-Methyl-2-oxobutanoic acid. Reaction R01214 (Micau_1309), as in step 5 of module M00019.
2. 3-Methyl-2-oxobutanoic acid <=> 2-Dehydropantoate. 5,10-Methylenetetrahydrofolate + 3-Methyl-2-oxobutanoic acid + H2O <=> Tetrahydrofolate + 2-Dehydropantoate (R01226, EC 2.1.2.11). Catalysed by 3-methyl-2-oxobutanoate hydroxymethyltransferase: Micau_4637.
3. 2-Dehydropantoate <=> (R)-Pantoate. (R)-Pantoate + NADP+ <=> 2-Dehydropantoate + NADPH + H+ (R02472, EC 1.1.1.169). Catalysed by 2-dehydropantoate 2-reductase: Micau_0846.
4. New starting compound: L-Aspartate <=> beta-Alanine. L-Aspartate <=> beta-Alanine + CO2 (R00489, EC 4.1.1.11). Catalysed by aspartate 1-decarboxylase: Micau_5857.
5. (R)-Pantoate + beta-Alanine <=> Pantothenate. ATP + (R)-Pantoate + beta-Alanine <=> AMP + Diphosphate + Pantothenate (R02473, EC 6.3.2.1). Catalysed by pantoate--beta-alanine ligase: Micau_5858.

## Leucine biosynthesis, 2-oxoisovalerate => 2-oxoisocaproate (module M00432, complete in this genome)
1. 3-Methyl-2-oxobutanoic acid + Acetyl-CoA <=> alpha-Isopropylmalate. alpha-Isopropylmalate + CoA <=> Acetyl-CoA + 3-Methyl-2-oxobutanoic acid + H2O (R01213, EC 2.3.3.13). Catalysed by 2-isopropylmalate synthase: Micau_1314, Micau_5941.
2. alpha-Isopropylmalate <=> (2R,3S)-3-Isopropylmalate. alpha-Isopropylmalate <=> 2-Isopropylmaleate + H2O (R03968, EC 4.2.1.33). Catalysed by 3-isopropylmalate/(R)-2-methylmalate dehydratase large subunit: Micau_1329; 3-isopropylmalate/(R)-2-methylmalate dehydratase small subunit: Micau_1330. Then: (2R,3S)-3-Isopropylmalate <=> 2-Isopropylmaleate + H2O (R04001, EC 4.2.1.33). Catalysed by 3-isopropylmalate/(R)-2-methylmalate dehydratase large subunit: Micau_1329; 3-isopropylmalate/(R)-2-methylmalate dehydratase small subunit: Micau_1330.
3. (2R,3S)-3-Isopropylmalate => 4-Methyl-2-oxopentanoate. (2R,3S)-3-Isopropylmalate + NAD+ <=> (2S)-2-Isopropyl-3-oxosuccinate + NADH + H+ (R04426, EC 1.1.1.85). Catalysed by 3-isopropylmalate dehydrogenase: Micau_1308, Micau_5090. Then: 4-Methyl-2-oxopentanoate + CO2 <=> (2S)-2-Isopropyl-3-oxosuccinate (R01652). Non-enzymatic.

## dTDP-L-Rha biosynthesis, Glc-1P => dTDP-L-Rha (module M00793, complete in this genome)
1. D-Glucose 1-phosphate <=> dTDP-glucose. dTTP + D-Glucose 1-phosphate <=> Diphosphate + dTDP-glucose (R02328, EC 2.7.7.24). Catalysed by glucose-1-phosphate thymidylyltransferase: Micau_1178, Micau_4024.
2. dTDP-glucose <=> dTDP-4-oxo-6-deoxy-D-glucose. dTDP-glucose <=> dTDP-4-oxo-6-deoxy-D-glucose + H2O (R06513, EC 4.2.1.46). Catalysed by dTDP-glucose 4,6-dehydratase: Micau_1179, Micau_4025, Micau_6209.
3. dTDP-4-oxo-6-deoxy-D-glucose <=> dTDP-4-dehydro-beta-L-rhamnose (R06514, EC 5.1.3.13). Catalysed by dTDP-4-dehydrorhamnose 3,5-epimerase: Micau_1177.
4. dTDP-4-dehydro-beta-L-rhamnose <=> dTDP-L-rhamnose. dTDP-L-rhamnose + NADP+ <=> dTDP-4-dehydro-beta-L-rhamnose + NADPH + H+ (R02777, EC 1.1.1.133). Catalysed by dTDP-4-dehydrorhamnose reductase: Micau_1180, Micau_2306.

## C10-C20 isoprenoid biosynthesis, bacteria (module M00364, complete in this genome)
1. Dimethylallyl diphosphate + Isopentenyl diphosphate <=> Geranyl diphosphate. Dimethylallyl diphosphate + Isopentenyl diphosphate <=> Diphosphate + Geranyl diphosphate (R01658, EC 2.5.1.1). Catalysed by geranylgeranyl diphosphate synthase, type I: Micau_0244, Micau_3715, Micau_4507, Micau_4778; geranylgeranyl diphosphate synthase, type II: Micau_2680.
2. Geranyl diphosphate + Isopentenyl diphosphate <=> trans,trans-Farnesyl diphosphate. Geranyl diphosphate + Isopentenyl diphosphate <=> Diphosphate + trans,trans-Farnesyl diphosphate (R02003, EC 2.5.1.10). Catalysed by geranylgeranyl diphosphate synthase, type I: Micau_0244, Micau_3715, Micau_4507, Micau_4778; geranylgeranyl diphosphate synthase, type II: Micau_2680.
3. trans,trans-Farnesyl diphosphate + Isopentenyl diphosphate <=> Geranylgeranyl diphosphate. trans,trans-Farnesyl diphosphate + Isopentenyl diphosphate <=> Diphosphate + Geranylgeranyl diphosphate (R02061, EC 2.5.1.29). Catalysed by geranylgeranyl diphosphate synthase, type I: Micau_0244, Micau_3715, Micau_4507, Micau_4778; geranylgeranyl diphosphate synthase, type II: Micau_2680.

## Heme biosynthesis, plants and bacteria, glutamate => heme (module M00121, partly present)
1. L-Glutamate <=> L-Glutamyl-tRNA(Glu). tRNA(Glu) + L-Glutamate + ATP <=> L-Glutamyl-tRNA(Glu) + Diphosphate + AMP (R05578, EC 6.1.1.17). Catalysed by glutamyl-tRNA synthetase: Micau_4707.
2. L-Glutamyl-tRNA(Glu) <=> (S)-4-Amino-5-oxopentanoate. Reaction R04109 (Micau_5642), as in step 1 of module M00846.
3. (S)-4-Amino-5-oxopentanoate <=> 5-Aminolevulinate. Reaction R02272 (Micau_0335), as in step 2 of module M00846.
4. 5-Aminolevulinate <=> Porphobilinogen. Reaction R00036 (Micau_5639), as in step 3 of module M00846.
5. Porphobilinogen <=> Hydroxymethylbilane. Reaction R00084 (Micau_5641), as in step 4 of module M00846.
6. Hydroxymethylbilane <=> Uroporphyrinogen III. Reaction R03165 (Micau_5470, Micau_5640), as in step 5 of module M00846.
7. Uroporphyrinogen III <=> Coproporphyrinogen III. Uroporphyrinogen III <=> Coproporphyrinogen III + 4 CO2 (R03197, EC 4.1.1.37). Catalysed by uroporphyrinogen decarboxylase: Micau_1627.
8. Coproporphyrinogen III <=> Protoporphyrinogen IX. Reaction R03220 or R06895. No gene is listed for this step.
9. Protoporphyrinogen IX <=> Protoporphyrin. Protoporphyrinogen IX + 3 Oxygen <=> Protoporphyrin + 3 Hydrogen peroxide (R03222, EC 1.3.3.4). Catalysed by protoporphyrinogen/coproporphyrinogen III oxidase: Micau_1628.
10. Protoporphyrin <=> Heme. Protoporphyrin + Fe2+ <=> Heme + 2 H+ (R00310, EC 4.98.1.1). Catalysed by protoporphyrin/coproporphyrin ferrochelatase: Micau_4239.

## Lysine biosynthesis, DAP aminotransferase pathway, aspartate => lysine (module M00527, partly present)
1. L-Aspartate <=> 4-Phospho-L-aspartate. Reaction R00480 (Micau_5939), as in step 1 of module M00018.
2. 4-Phospho-L-aspartate <=> L-Aspartate 4-semialdehyde. Reaction R02291 (Micau_5015, Micau_5938), as in step 2 of module M00018.
3. L-Aspartate 4-semialdehyde <=> (2S,4S)-4-Hydroxy-2,3,4,5-tetrahydrodipicolinate. L-Aspartate 4-semialdehyde + Pyruvate <=> (2S,4S)-4-Hydroxy-2,3,4,5-tetrahydrodipicolinate + H2O (R10147, EC 4.3.3.7). Catalysed by 4-hydroxy-tetrahydrodipicolinate synthase: Micau_1493, Micau_2676.
4. (2S,4S)-4-Hydroxy-2,3,4,5-tetrahydrodipicolinate <=> 2,3,4,5-Tetrahydrodipicolinate. 2,3,4,5-Tetrahydrodipicolinate + NAD+ + H2O <=> (2S,4S)-4-Hydroxy-2,3,4,5-tetrahydrodipicolinate + NADH + H+ (R04198, EC 1.17.1.8). Catalysed by 4-hydroxy-tetrahydrodipicolinate reductase: Micau_1485. Alternatively: 2,3,4,5-Tetrahydrodipicolinate + NADP+ + H2O <=> (2S,4S)-4-Hydroxy-2,3,4,5-tetrahydrodipicolinate + NADPH + H+ (R04199, EC 1.17.1.8). Catalysed by 4-hydroxy-tetrahydrodipicolinate reductase: Micau_1485.
5. 2,3,4,5-Tetrahydrodipicolinate <=> LL-2,6-Diaminoheptanedioate. Reaction R07613. No gene is listed for this step.
6. LL-2,6-Diaminoheptanedioate <=> meso-2,6-Diaminoheptanedioate (R02735, EC 5.1.1.7). Catalysed by diaminopimelate epimerase: Micau_1550.
7. meso-2,6-Diaminoheptanedioate <=> L-Lysine. meso-2,6-Diaminoheptanedioate <=> L-Lysine + CO2 (R00451, EC 4.1.1.20). Catalysed by diaminopimelate decarboxylase: Micau_2617, Micau_3863, Micau_5159.

## Shikimate pathway, phosphoenolpyruvate + erythrose-4P => chorismate (module M00022, partly present)
1. Phosphoenolpyruvate + D-Erythrose 4-phosphate <=> 2-Dehydro-3-deoxy-D-arabino-heptonate 7-phosphate. Phosphoenolpyruvate + D-Erythrose 4-phosphate + H2O <=> 2-Dehydro-3-deoxy-D-arabino-heptonate 7-phosphate + Orthophosphate (R01826, EC 2.5.1.54). Catalysed by 3-deoxy-7-phosphoheptulonate synthase: Micau_4512, Micau_5020.
2. 2-Dehydro-3-deoxy-D-arabino-heptonate 7-phosphate <=> 3-Dehydroquinate. 2-Dehydro-3-deoxy-D-arabino-heptonate 7-phosphate <=> 3-Dehydroquinate + Orthophosphate (R03083, EC 4.2.3.4). Catalysed by 3-dehydroquinate synthase: Micau_2326.
3. 3-Dehydroquinate <=> 3-Dehydroshikimate. 3-Dehydroquinate <=> 3-Dehydroshikimate + H2O (R03084, EC 4.2.1.10). Catalysed by 3-dehydroquinate dehydratase II: Micau_2327.
4. 3-Dehydroshikimate <=> Shikimate. Reaction R02413. No gene is listed for this step.
5. Shikimate <=> Shikimate 3-phosphate. ATP + Shikimate <=> ADP + Shikimate 3-phosphate (R02412, EC 2.7.1.71). Catalysed by shikimate kinase: Micau_2323.
6. Shikimate 3-phosphate <=> 5-O-(1-Carboxyvinyl)-3-phosphoshikimate. Phosphoenolpyruvate + Shikimate 3-phosphate <=> Orthophosphate + 5-O-(1-Carboxyvinyl)-3-phosphoshikimate (R03460, EC 2.5.1.19). Catalysed by 3-phosphoshikimate 1-carboxyvinyltransferase: Micau_5259.
7. 5-O-(1-Carboxyvinyl)-3-phosphoshikimate <=> Chorismate. 5-O-(1-Carboxyvinyl)-3-phosphoshikimate <=> Chorismate + Orthophosphate (R01714, EC 4.2.3.5). Catalysed by chorismate synthase: Micau_2322.

## Ubiquinone biosynthesis, prokaryotes, chorismate (+ polyprenyl-PP) => ubiquinol (module M00117, partly present)
1. Chorismate <=> 4-Hydroxybenzoate. Reaction R01302. No gene is listed for this step.
2. 4-Hydroxybenzoate + all-trans-Polyprenyl diphosphate <=> 4-Hydroxy-3-polyprenylbenzoate. all-trans-Polyprenyl diphosphate + 4-Hydroxybenzoate <=> 4-Hydroxy-3-polyprenylbenzoate + Diphosphate (R05000, EC 2.5.1.39). Catalysed by 4-hydroxybenzoate polyprenyltransferase: Micau_0346, Micau_3714, Micau_4784.
3. 4-Hydroxy-3-polyprenylbenzoate <=> 2-Polyprenylphenol. 2-Polyprenylphenol + CO2 <=> 4-Hydroxy-3-polyprenylbenzoate (R04985, EC 4.1.1.98). Catalysed by 4-hydroxy-3-polyprenylbenzoate decarboxylase: Micau_0345, Micau_2576; flavin prenyltransferase: Micau_0348.
4. 2-Polyprenylphenol <=> 2-Polyprenyl-6-hydroxyphenol. Reaction R08768. No gene is listed for this step.
5. 2-Polyprenyl-6-hydroxyphenol <=> 2-Polyprenyl-6-methoxyphenol. 2-Polyprenyl-6-hydroxyphenol + S-Adenosyl-L-methionine <=> 2-Polyprenyl-6-methoxyphenol + S-Adenosyl-L-homocysteine (R08769, EC 2.1.1.222). Catalysed by 2-polyprenyl-6-hydroxyphenyl methylase / 3-demethylubiquinone-9 3-methyltransferase: Micau_5840.
6. 2-Polyprenyl-6-methoxyphenol <=> 2-Methoxy-6-all-trans-polyprenyl-1,4-benzoquinol. Reaction R12658. No gene is listed for this step.
